Ether lipid metabolism in Marinobacter adhaerens (strain HP15)
Subsystem of Path2Models BMID000000142845, a genome-scale metabolic model of Marinobacter adhaerens (strain HP15). It holds 5 reactions and 3 genes.
The model assigns no subsystems; reactions are grouped by the KEGG pathway of their KEGG reaction, so a group may be only a fragment of its pathway. Arrows are two-way because the pipeline did not curate directions.

- 1-acylglycerone 3-phosphate + fatty alcohol <=> Long-chain acid anion + O-alkylglycerone phosphate in the intracellular. 1-Acyl-glycerone-3-phosphate:long-chain-alcohol O-3-phospho-2-oxopropanyltransferase (EC 2.5.1.26), encoded by HP15_1599 or HP15_4138. KEGG R04311.
- 1-alkyl-sn-glycero-3-phosphocholine + fatty acid anion <=> 2-acyl-1-alkyl-sn-glycero-3-phosphocholine + H2O in the intracellular. Plasmanylcholine 2-acylhydrolase (EC 3.1.1.4), encoded by HP15_210. KEGG R07387.
- 1-alkyl-sn-glycero-3-phosphocholine + acyl-CoA <=> CoA + 2-acyl-1-alkyl-sn-glycero-3-phosphocholine in the intracellular. Acyl-CoA:1-alkyl-sn-glycero-3-phosphocholine O-acyltransferase (EC 2.3.1.23, 2.3.1.63), encoded by HP15_210. KEGG R03438.
- 1-(alk-1-enyl)-sn-glycero-3-phosphoethanolamine + fatty acid anion <=> 1-(alk-1-enyl)-2-acyl-sn-glycero-3-phosphoethanolamine + H2O in the intracellular. Plasmenylethanolamine 2-acylhydrolase (EC 3.1.1.4), encoded by HP15_210. KEGG R07379.
- CoA + 1-(alk-1-enyl)-2-acyl-sn-glycero-3-phosphoethanolamine <=> acyl-CoA + 1-(alk-1-enyl)-sn-glycero-3-phosphoethanolamine in the intracellular. Acyl-CoA:1-alkenylglycerophosphoethanolamine O-acyltransferase (EC 2.3.1.121), encoded by HP15_210. KEGG R04413.